# Cardiolipin Biosynthesis CL(20:4(5Z,8Z,11Z,14Z)/16:0/20:4(5Z,8Z,11Z,14Z)/18:4(6Z,9Z,12Z,15Z)) (SMP0312824)

Organism: Mus musculus
Category: Metabolite Pathway / Metabolic

## Summary
Cardiolipin (CL) is an important component of the inner mitochondrial membrane where it constitutes about 20% of the total lipid composition. It is essential for the optimal function of numerous enzymes that are involved in mitochondrial energy metabolism (Wikipedia). Cardiolipin biosynthesis occurs mainly in the mitochondria, but there also exists an alternative synthesis route for CDP-diacylglycerol that takes place in the endoplasmic reticulum. This second route may supplement this pathway. All membrane-localized enzymes are coloured dark green in the image. First, dihydroxyacetone phosphate (or glycerone phosphate) from glycolysis is used by the cytosolic enzyme glycerol-3-phosphate dehydrogenase [NAD(+)] to synthesize sn-glycerol 3-phosphate. Second, the mitochondrial outer membrane enzyme glycerol-3-phosphate acyltransferase esterifies an acyl-group to the sn-1 position of sn-glycerol 3-phosphate to form 1-acyl-sn-glycerol 3-phosphate (lysophosphatidic acid or LPA). Third, the enzyme 1-acyl-sn-glycerol-3-phosphate acyltransferase converts LPA into phosphatidic acid (PA or 1,2-diacyl-sn-glycerol 3-phosphate) by esterifying an acyl-group to the sn-2 position of the glycerol backbone. PA is then transferred to the inner mitochondrial membrane to continue cardiolipin synthesis. Fourth, magnesium-dependent phosphatidate cytidylyltransferase catalyzes the conversion of PA into CDP-diacylglycerol. Fifth, CDP-diacylglycerol--glycerol-3-phosphate 3-phosphatidyltransferase synthesizes phosphatidylglycerophosphate (PGP). Sixth, phosphatidylglycerophosphatase and protein-tyrosine phosphatase dephosphorylates PGP to form phosphatidylglycerol (PG). Last, cardiolipin synthase catalyzes the synthesis of cardiolipin by transferring a phosphatidyl group from a second CDP-diacylglycerol to PG. It requires a divalent metal cation cofactor.

## Proteins
Glycerol-3-phosphate dehydrogenase [NAD(+)], cytoplasmic (Gpd1, P13707); Glycerol-3-phosphate dehydrogenase [NAD(+)], cytoplasmic (Gpd1, Q5DTS5); 1-Acyl-sn-glycerol-3-phosphate acyltransferase epsilon (Agpat5, Q9D1E8); 1-acyl-sn-glycerol-3-phosphate acyltransferase epsilon (Agpat5, Q8CGN6); Phosphatidate cytidylyltransferase 2 (Cds2, Q99L43); Phosphatidate cytidylyltransferase 2 (Cds2, Q6NSU1); CDP-diacylglycerol--glycerol-3-phosphate 3-phosphatidyltransferase, mitochondrial (Pgs1, Q8BHF7); CDP-diacylglycerol--glycerol-3-phosphate 3-phosphatidyltransferase, mitochondrial (Pgs1, Q8R4R7); Phosphatidylglycerophosphatase and protein-tyrosine phosphatase 1 (Ptpmt1, Q66GT5); Phosphatidylglycerophosphatase and protein-tyrosine phosphatase 1 (Ptpmt1, Q9D622); Glycerol-3-phosphate acyltransferase; Cardiolipin synthase

## Genes in the diagram
Gpam, Crls1

## Metabolites
Arachidonyl-CoA; CDP-DG(20:4(5Z,8Z,11Z,14Z)/16:0); Coenzyme A; Cytidine monophosphate; Cytidine triphosphate; Dihydroxyacetone phosphate; Glycerol 3-phosphate; Hydrogen Ion; LysoPA(20:4(5Z,8Z,11Z,14Z)/0:0); NAD; NADH; PA(20:4(5Z,8Z,11Z,14Z)/16:0); PG(16:0/16:0); PGP(20:4(5Z,8Z,11Z,14Z)/16:0); Phosphate; Pyrophosphate; Water

## Reactions among these elements
1. Cytidine triphosphate + PA(20:4(5Z,8Z,11Z,14Z)/16:0) => Pyrophosphate + CDP-DG(20:4(5Z,8Z,11Z,14Z)/16:0); catalysed by Phosphatidate cytidylyltransferase 2 (Cds2)
2. Dihydroxyacetone phosphate + NADH => Glycerol 3-phosphate + NAD; catalysed by Glycerol-3-phosphate dehydrogenase [NAD(+)], cytoplasmic (Gpd1)
3. CDP-DG(20:4(5Z,8Z,11Z,14Z)/16:0) + Glycerol 3-phosphate => PGP(20:4(5Z,8Z,11Z,14Z)/16:0) + Cytidine monophosphate; catalysed by CDP-diacylglycerol--glycerol-3-phosphate 3-phosphatidyltransferase, mitochondrial (Pgs1)
4. Arachidonyl-CoA + Glycerol 3-phosphate => Coenzyme A + LysoPA(20:4(5Z,8Z,11Z,14Z)/0:0); catalysed by Glycerol-3-phosphate acyltransferase (Gpam)

## References
PMID 3027100, PMID 3755721, PMID 3015943, PMID 1721057, PMID 16682971, PMID 16141072